SRR9205718.asm1 (Gibbons-Lab/2021_microbiome_course_data): Central Metabolism
Organism: an organism or community that the file does not name
8 reactions and 10 genes.
The model file names no subsystems; reactions are grouped by the subsystem or pathway that their identifiers have in BiGG, VMH, KEGG or MetaCyc, so a group may be only a fragment of its pathway.

1. 1,3-propanediol dehydrogenase, EC 1.1.1.202
   3-Hydroxypropanal + H+ + NADH ⇌ 1,3-Propanediol + NAD+  (cytosol)
   Genes: k141_67_281

2. Glycerol-3-phosphate dehydrogenase (FAD), EC 1.1.5.3, 1.1.99.5
   FAD + Glycerol 3-phosphate ⇌ Dihydroxyacetone phosphate + FADH2  (cytosol)
   Genes: k141_67_179

3. Isobutyryl-CoA mutase, EC 5.4.99.13
   Butanoyl-CoA ⇌ Isobutyryl-CoA  (cytosol)
   Genes: k141_43_165

4. Inositol 2-dehydrogenase, EC 1.1.1.18
   Myo-Inositol + NAD+ → 2-Inosose + H+ + NADH  (cytosol)
   Genes: k141_16_265

5. 3-oxoacid CoA-transferase (Succinyl-CoA: acetoacetate), EC 2.8.3.5
   Acetoacetate + Succinyl-CoA ⇌ Acetoacetyl-CoA + Succinate  (cytosol)
   Genes: k141_157_94

6. Fumarate reductase / succinate dehydrogenase (irreversible) (periplasmic, membrane potential dissipating)
   2 H+ [periplasm] + Menaquinone 8 [cytosol] + Succinate [cytosol] → Fumarate [cytosol] + 2 H+ [cytosol] + Menaquinol 8 [cytosol]
   Genes: k141_87_24 or (k141_16_177 and k141_16_178 and k141_16_179)

7. Pyruvate,phosphate dikinase., EC 2.7.9.1
   ATP + Phosphate + Pyruvate → AMP + H+ + Phosphoenolpyruvate + Diphosphate  (cytosol)
   Genes: k141_122_255

8. Vinylacetyl-CoA Delta-isomerase, EC 5.3.3.3
   Vinylacetyl-CoA ⇌ Crotonoyl-CoA  (cytosol)

Genes: k141_67_281, k141_87_24, k141_16_177, k141_16_178, k141_16_179, k141_67_179, k141_43_165, k141_16_265, k141_157_94, k141_122_255